Pathway: Selenocompound metabolism - Pseudomonas alvandae B21-020
KEGG pathway pcas00450
Organism: Pseudomonas alvandae B21-020 (Prokaryotes > Bacteria > other Gammaproteobacteria > Pseudomonas)
Projected from a reference pathway through KEGG orthologs, so not all of it need apply to this organism.
Class: Metabolism > Metabolism of other amino acids

Reactions:
* Hydrogen selenide => Selenophosphoric acid. ATP + Hydrogen selenide + H2O <=> AMP + Selenophosphoric acid + Orthophosphate (R03595, EC 2.7.9.3). Catalysed by selenide, water dikinase: selD (LOY40_10280).
* Selenate => Adenylyl selenate. ATP + Selenate <=> Diphosphate + Adenylyl selenate (R04929, EC 2.7.7.4). Catalysed by bifunctional enzyme CysN/CysC: cysN (LOY40_04515); sulfate adenylyltransferase subunit 2: cysD (LOY40_04505).
* L-Selenocysteine => L-Selenocystathionine. O-Phosphorylhomoserine + L-Selenocysteine <=> L-Selenocystathionine + Orthophosphate (R04944, EC 2.5.1.48). Catalysed by cystathionine gamma-synthase: LOY40_25485.
* L-Selenocystathionine => Selenohomocysteine. L-Selenocystathionine + H2O <=> Selenohomocysteine + Ammonia + Pyruvate (R04941, EC 4.4.1.13). Catalysed by cysteine-S-conjugate beta-lyase: metC (LOY40_16550), metC (LOY40_17895); cysteine-S-conjugate beta-lyase: LOY40_15350.
* Selenohomocysteine => L-Selenomethionine. Selenohomocysteine + 5-Methyltetrahydropteroyltri-L-glutamate <=> L-Selenomethionine + Tetrahydropteroyltri-L-glutamate (R09365, EC 2.1.1.13, 2.1.1.14). Catalysed by 5-methyltetrahydrofolate--homocysteine methyltransferase: metH (LOY40_10740); 5-methyltetrahydropteroyltriglutamate--homocysteine methyltransferase: metE (LOY40_05675).
* L-Selenomethionine => Selenomethionyl-tRNA(Met). ATP + L-Selenomethionine + tRNA(Met) <=> AMP + Diphosphate + Selenomethionyl-tRNA(Met) (R04773, EC 6.1.1.10). Catalysed by methionyl-tRNA synthetase: metG (LOY40_06320).
* L-Selenocysteine => L-Selenocystathionine. O-Succinyl-L-homoserine + L-Selenocysteine <=> L-Selenocystathionine + Succinate (R04946, EC 2.5.1.48). Catalysed by cystathionine gamma-synthase: LOY40_25485.
* Selenite => Hydrogen selenide. Hydrogen selenide + 3 NADP+ + 3 H2O <=> Selenite + 3 NADPH + 5 H+ (R03596, EC 1.8.1.9). Catalysed by thioredoxin reductase (NADPH): trxB (LOY40_18580).
* Methylselenic acid => Methaneselenol. 2 NADPH + 2 H+ + Methylselenic acid <=> 2 NADP+ + 2 H2O + Methaneselenol (R09372, EC 1.8.1.9). Catalysed by thioredoxin reductase (NADPH): trxB.
